AGORA2 Campylobacter jejuni subsp jejuni 110 21: Propanoate metabolism
Organism: Campylobacter jejuni subsp jejuni 110 21
8 reactions and 13 genes.

reaction | equation | compartment | EC | gene rule | PMID
2HBO: 2-Hydroxybutyrate:NAD+ Oxidoreductase | 2-Hydroxybutyrate + Nicotinamide adenine dinucleotide <=> 2-Oxobutanoate + proton + Nicotinamide adenine dinucleotide - reduced | cytosol | 1.1.1.27 | WP_002916444.1 or CJE3_RS01035 | -
BFAPT: ATP:branched-chain-fatty-acid 1-phosphotransferase | ATP + proton + Isobutyrate, 2-Methylpropanoate <=> 2-Methylpropanoyl phosphate + ADP | cytosol | - | WP_002852266.1 | -
MMSAD5: 3-Oxopropanoate:NADP+ oxidoreductase (decarboxylating, CoA-acetylating) | Coenzyme A + 3-oxopropanoate + Nicotinamide adenine dinucleotide phosphate <=> proton + Malonyl-CoA + Nicotinamide adenine dinucleotide phosphate - reduced | cytosol | - | WP_002852931.1 or CJE3_RS08260 | -
MALCOAPYRCT: Malonyl CoA pyruvate carboxytransferase | Malonyl-CoA + Pyruvate <=> Acetyl-CoA + Oxaloacetate | cytosol | - | WP_002852714.1 or CJE3_RS07880 | -
PYRCT: S 2 Methyl 3 oxopropanoyl CoA pyruvate carboxyltransferase | (S)-methylmalonyl-CoA(5-) + Pyruvate <=> Oxaloacetate + Propanoyl-CoA | cytosol | - | WP_002852714.1 or CJE3_RS07880 | -
PTA2: Phosphate acetyltransferase | hydrogenphosphate + Propanoyl-CoA => Coenzyme A + Propanoyl phosphate | cytosol | 2.3.1.8 | WP_002867635.1 or CJE3_RS02510 | -
PPAKr: Propionate kinase | ADP + Propanoyl phosphate <=> ATP + Propionate | cytosol | 2.7.2.1 | CJE3_RS02515 or WP_002916262.1 | -
ACCOAL: Acetate Coenzyme A Ligase (ADP-Forming) | ATP + Coenzyme A + Propionate => ADP + hydrogenphosphate + Propanoyl-CoA | cytosol | 6.2.1.13 | (WP_002851288.1 or CJE3_RS06005) and unknown gene | -